Oxidative phosphorylation - Yersinia enterocolitica subsp. palearctica Y11 (serotype:0:3)
KEGG pathway yey00190
Organism: Yersinia enterocolitica subsp. palearctica Y11 (serotype:0:3) (Prokaryotes > Bacteria > Enterobacteria > Yersinia)
Projected from a reference pathway through KEGG orthologs, so not all of it need apply to this organism.
Class: Metabolism > Energy metabolism

## Reactions
  Succinate + Quinone => Fumarate + Hydroquinone. Quinone + Succinate <=> Hydroquinone + Fumarate (R02164, EC 1.3.5.1). Catalysed by succinate dehydrogenase flavoprotein subunit: Y11_18621; succinate dehydrogenase iron-sulfur subunit: Y11_18611; succinate dehydrogenase cytochrome b subunit: Y11_18641; succinate dehydrogenase membrane anchor subunit: Y11_18631; succinate dehydrogenase flavoprotein subunit: Y11_35991; succinate dehydrogenase iron-sulfur subunit: Y11_35981; succinate dehydrogenase subunit C: Y11_35971; succinate dehydrogenase subunit D: Y11_35961.
  Ubiquinone + NADH + H+ => Ubiquinol + NAD+. Ubiquinone + NADH + H+ + 4 H+ <=> Ubiquinol + NAD+ + 4 H+ (R11945, EC 7.1.1.2). Catalysed by NADH-quinone oxidoreductase subunit A: Y11_02151; NADH-quinone oxidoreductase subunit B: Y11_02161; NADH-quinone oxidoreductase subunit E: Y11_02181; NADH-quinone oxidoreductase subunit F: Y11_02191; NADH-quinone oxidoreductase subunit G: Y11_02201; NADH-quinone oxidoreductase subunit H: Y11_02211; NADH-quinone oxidoreductase subunit I: Y11_02221; NADH-quinone oxidoreductase subunit J: Y11_02231; NADH-quinone oxidoreductase subunit K: Y11_02241; NADH-quinone oxidoreductase subunit L: Y11_02251; NADH-quinone oxidoreductase subunit M: Y11_02261; NADH-quinone oxidoreductase subunit N: Y11_02271; NADH-quinone oxidoreductase subunit C/D: NADH-ubiquinone (Y11_02171).

## Other genes on the map
  Y11_18531: hypothetical protein [K00424; EC 7.1.1.7]
  Y11_12291: putative Cytochrome bd2, subunit I [K00425; EC 7.1.1.7]
  Y11_18551: cytochrome d ubiquinol oxidase subunit I [K00425; EC 7.1.1.7]
  Y11_12301: putative Cytochrome bd2, subunit II [K00426; EC 7.1.1.7]
  Y11_18541: cytochrome d ubiquinol oxidase subunit II [K00426; EC 7.1.1.7]
  Y11_43391: polyphosphate kinase [K00937; EC 2.7.4.1]
  Y11_36451: inorganic pyrophosphatase [K01507; EC 3.6.1.1]
  Y11_29691: F-type H+-transporting ATPase subunit a [K02108]
  Y11_29711: F-type H+-transporting ATPase subunit b [K02109]
  Y11_29701: F-type H+-transporting ATPase subunit c [K02110]
  Y11_29731: ATP synthase alpha chain [K02111; EC 7.1.2.2, 7.2.2.1]
  Y11_29751: ATP synthase beta chain [K02112; EC 7.1.2.2, 7.2.2.1]
  Y11_29721: F-type H+-transporting ATPase subunit delta [K02113]
  Y11_29761: F-type H+-transporting ATPase subunit epsilon [K02114]
  Y11_29741: F-type H+-transporting ATPase subunit gamma [K02115]
  Y11_20651: heme O synthase, protoheme IX farnesyltransferase COX10-CtaB [K02257; EC 2.5.1.141]
  Y11_20611: cytochrome O ubiquinol oxidase subunit II [K02297; EC 7.1.1.3]
  Y11_20621: cytochrome O ubiquinol oxidase subunit I [K02298; EC 7.1.1.3]
  Y11_20631: cytochrome o ubiquinol oxidase subunit III [K02299]
  Y11_20641: cytochrome o ubiquinol oxidase subunit IV [K02300]
  Y11_05501: NADH dehydrogenase [K03885; EC 1.6.5.9]

## Modules complete in this genome
  Fumarate reductase, prokaryotes (M00150)
  Cytochrome bd ubiquinol oxidase (M00153)
  NADH:quinone oxidoreductase, prokaryotes (M00144)
  Succinate dehydrogenase, prokaryotes (M00149)
  Cytochrome o ubiquinol oxidase (M00417)
  F-type ATPase, prokaryotes and chloroplasts (M00157)
